# Cardiolipin Biosynthesis CL(i-12:0/i-14:0/17:0/24:0) (SMP0389940)

Organism: Homo sapiens
Category: Metabolite Pathway / Metabolic

## Reactions among these elements
1. Dihydroxyacetone phosphate + NADH => Glycerol 3-phosphate + NAD; enzyme: Glycerol-3-phosphate dehydrogenase [NAD(+)], cytoplasmic (GPD1)
2. Isododecanoyl-CoA + Glycerol 3-phosphate => Coenzyme A + LysoPA(i-12:0/0:0); enzyme: Glycerol-3-phosphate acyltransferase (GPAM)
3. LysoPA(i-12:0/0:0) + Isotetradecanoyl-CoA => PA(i-12:0/i-14:0) + Coenzyme A; enzyme: 1-Acyl-sn-glycerol-3-phosphate acyltransferase epsilon (AGPAT5)
4. Cytidine triphosphate + PA(i-12:0/i-14:0) => Pyrophosphate + CDP-DG(i-12:0/i-14:0); enzyme: Phosphatidate cytidylyltransferase 2 (CDS2)
5. CDP-DG(i-12:0/i-14:0) + Glycerol 3-phosphate => PGP(i-12:0/i-14:0) + Cytidine monophosphate; enzyme: CDP-diacylglycerol--glycerol-3-phosphate 3-phosphatidyltransferase, mitochondrial (PGS1)

## Proteins
Glycerol-3-phosphate dehydrogenase [NAD(+)], cytoplasmic (GPD1, P21695); 1-Acyl-sn-glycerol-3-phosphate acyltransferase epsilon (AGPAT5, Q9NUQ2); Phosphatidate cytidylyltransferase 2 (CDS2, O95674); CDP-diacylglycerol--glycerol-3-phosphate 3-phosphatidyltransferase, mitochondrial (PGS1, Q32NB8); Phosphatidylglycerophosphatase and protein-tyrosine phosphatase 1 (PTPMT1, Q8WUK0); Cardiolipin synthase (CRLS1, Q9UJA2); Glycerol-3-phosphate acyltransferase

## Genes in the diagram
GPAM

## Metabolites
CDP-DG(i-12:0/i-14:0); Coenzyme A; Cytidine monophosphate; Cytidine triphosphate; Dihydroxyacetone phosphate; Glycerol 3-phosphate; Hydrogen Ion; Isododecanoyl-CoA; Isotetradecanoyl-CoA; LysoPA(i-12:0/0:0); NAD; NADH; PA(i-12:0/i-14:0); PG(16:0/16:0); PGP(i-12:0/i-14:0); Phosphate; Pyrophosphate; Water

## Summary
Cardiolipin (CL) is an important component of the inner mitochondrial membrane where it constitutes about 20% of the total lipid composition. It is essential for the optimal function of numerous enzymes that are involved in mitochondrial energy metabolism (Wikipedia). Cardiolipin biosynthesis occurs mainly in the mitochondria, but there also exists an alternative synthesis route for CDP-diacylglycerol that takes place in the endoplasmic reticulum. This second route may supplement this pathway. All membrane-localized enzymes are coloured dark green in the image. First, dihydroxyacetone phosphate (or glycerone phosphate) from glycolysis is used by the cytosolic enzyme glycerol-3-phosphate dehydrogenase [NAD(+)] to synthesize sn-glycerol 3-phosphate. Second, the mitochondrial outer membrane enzyme glycerol-3-phosphate acyltransferase esterifies an acyl-group to the sn-1 position of sn-glycerol 3-phosphate to form 1-acyl-sn-glycerol 3-phosphate (lysophosphatidic acid or LPA). Third, the enzyme 1-acyl-sn-glycerol-3-phosphate acyltransferase converts LPA into phosphatidic acid (PA or 1,2-diacyl-sn-glycerol 3-phosphate) by esterifying an acyl-group to the sn-2 position of the glycerol backbone. PA is then transferred to the inner mitochondrial membrane to continue cardiolipin synthesis. Fourth, magnesium-dependent phosphatidate cytidylyltransferase catalyzes the conversion of PA into CDP-diacylglycerol. Fifth, CDP-diacylglycerol--glycerol-3-phosphate 3-phosphatidyltransferase synthesizes phosphatidylglycerophosphate (PGP). Sixth, phosphatidylglycerophosphatase and protein-tyrosine phosphatase dephosphorylates PGP to form phosphatidylglycerol (PG). Last, cardiolipin synthase catalyzes the synthesis of cardiolipin by transferring a phosphatidyl group from a second CDP-diacylglycerol to PG. It requires a divalent metal cation cofactor.

## References
PMID 16678169, PMID 21173190, PMID 22409430, PMID 18238778, PMID 16460752, PMID 24549054, PMID 7772607, PMID 14702039, PMID 17974005